A KEGG organism pathway
Organism: Achromobacter sp. E1 (Prokaryotes > Bacteria > Betaproteobacteria > Achromobacter)
Genes are placed on KEGG's reference pathway by orthology. The organism may not use every step.
Only part of this genome's gene assignments is listed here.

## Reaction sequence 1
1) Pyruvate => (S)-2-Acetolactate. (S)-2-Acetolactate + CO2 <=> 2 Pyruvate (R00226, EC 2.2.1.6). Catalysed by acetolactate synthase I/II/III large subunit: ilvB (V6V88_00270), V6V88_05340; acetolactate synthase I/III small subunit: ilvN (V6V88_05345).
2) (S)-2-Acetolactate <=> 3-Hydroxy-3-methyl-2-oxobutanoic acid (R05071, EC 1.1.1.86). Catalysed by ketol-acid reductoisomerase: ilvC (V6V88_05350).
3) 3-Hydroxy-3-methyl-2-oxobutanoic acid => (R)-2,3-Dihydroxy-3-methylbutanoate. (R)-2,3-Dihydroxy-3-methylbutanoate + NADP+ <=> 3-Hydroxy-3-methyl-2-oxobutanoic acid + NADPH + H+ (R04440, EC 1.1.1.86). Catalysed by ketol-acid reductoisomerase: ilvC.
Alternative to steps 2-3: (S)-2-Acetolactate => (R)-2,3-Dihydroxy-3-methylbutanoate. (R)-2,3-Dihydroxy-3-methylbutanoate + NADP+ <=> (S)-2-Acetolactate + NADPH + H+ (R04439, EC 1.1.1.86). Catalysed by ketol-acid reductoisomerase: ilvC.
4) (R)-2,3-Dihydroxy-3-methylbutanoate => 3-Methyl-2-oxobutanoic acid. (R)-2,3-Dihydroxy-3-methylbutanoate <=> 3-Methyl-2-oxobutanoic acid + H2O (R04441, EC 4.2.1.9). Catalysed by dihydroxy-acid dehydratase: ilvD (V6V88_03330), ilvD (V6V88_25215).
5) 3-Methyl-2-oxobutanoic acid <=> L-Valine. L-Valine + 2-Oxoglutarate <=> 3-Methyl-2-oxobutanoic acid + L-Glutamate (R01214, EC 2.6.1.42). Catalysed by branched-chain amino acid aminotransferase: V6V88_04850.
6) New starting compound: 2-Oxobutanoate => (S)-2-Aceto-2-hydroxybutanoate. Pyruvate + 2-Oxobutanoate <=> (S)-2-Aceto-2-hydroxybutanoate + CO2 (R08648, EC 2.2.1.6). Catalysed by acetolactate synthase I/II/III large subunit: ilvB, V6V88_05340; acetolactate synthase I/III small subunit: ilvN.
7) (S)-2-Aceto-2-hydroxybutanoate <=> (R)-3-Hydroxy-3-methyl-2-oxopentanoate (R05069, EC 1.1.1.86). Catalysed by ketol-acid reductoisomerase: ilvC.
8) (R)-3-Hydroxy-3-methyl-2-oxopentanoate => (R)-2,3-Dihydroxy-3-methylpentanoate. (R)-2,3-Dihydroxy-3-methylpentanoate + NADP+ <=> (R)-3-Hydroxy-3-methyl-2-oxopentanoate + NADPH + H+ (R05068, EC 1.1.1.86). Catalysed by ketol-acid reductoisomerase: ilvC.
9) (R)-2,3-Dihydroxy-3-methylpentanoate => (S)-3-Methyl-2-oxopentanoic acid. (R)-2,3-Dihydroxy-3-methylpentanoate <=> (S)-3-Methyl-2-oxopentanoic acid + H2O (R05070, EC 4.2.1.9). Catalysed by dihydroxy-acid dehydratase: ilvD.
10) (S)-3-Methyl-2-oxopentanoic acid <=> L-Isoleucine. L-Isoleucine + 2-Oxoglutarate <=> (S)-3-Methyl-2-oxopentanoic acid + L-Glutamate (R02199, EC 2.6.1.42). Catalysed by branched-chain amino acid aminotransferase: V6V88_04850.

## Reaction sequence 2 (genes listed for only part of it)
1) L-Glutamate => N-Acetyl-L-glutamate. Acetyl-CoA + L-Glutamate <=> CoA + N-Acetyl-L-glutamate (R00259, EC 2.3.1.1). Catalysed by amino-acid N-acetyltransferase: argA (V6V88_08310).
2) N-Acetyl-L-glutamate => N-Acetyl-L-glutamate 5-phosphate. ATP + N-Acetyl-L-glutamate <=> ADP + N-Acetyl-L-glutamate 5-phosphate (R02649, EC 2.7.2.8). Catalysed by acetylglutamate kinase: argB (V6V88_26050).
3) N-Acetyl-L-glutamate 5-phosphate => N-Acetyl-L-glutamate 5-semialdehyde. N-Acetyl-L-glutamate 5-semialdehyde + Orthophosphate + NADP+ <=> N-Acetyl-L-glutamate 5-phosphate + NADPH + H+ (R03443, EC 1.2.1.38). Catalysed by N-acetyl-gamma-glutamyl-phosphate reductase: argC (V6V88_02865), argC (V6V88_14320).
4) N-Acetyl-L-glutamate 5-semialdehyde => N-Acetylornithine. Reaction R02283.
5) N-Acetylornithine => L-Ornithine. N-Acetylornithine + H2O <=> Acetate + L-Ornithine (R00669, EC 3.5.1.16). Catalysed by acetylornithine deacetylase: argE (V6V88_06195).

## Reaction sequence 3 (genes listed for only part of it)
1) Oxaloacetate + Acetyl-CoA => Citrate. Citrate + CoA <=> Acetyl-CoA + H2O + Oxaloacetate (R00351, EC 2.3.3.5). Catalysed by 2-methylcitrate synthase: prpC (V6V88_06665).
2) Citrate => Isocitrate. Citrate <=> cis-Aconitate + H2O (R01325, EC 4.2.1.3). Catalysed by aconitate hydratase 2 / 2-methylisocitrate dehydratase: acnB (V6V88_18005); aconitate hydratase A / 2-methylisocitrate dehydratase: acnA (V6V88_18030). Then: Isocitrate <=> cis-Aconitate + H2O (R01900, EC 4.2.1.3). Catalysed by aconitate hydratase 2 / 2-methylisocitrate dehydratase: acnB; aconitate hydratase A / 2-methylisocitrate dehydratase: acnA. Alternatively: Citrate <=> Isocitrate (R01324, EC 4.2.1.3). Catalysed by aconitate hydratase 2 / 2-methylisocitrate dehydratase: acnB; aconitate hydratase A / 2-methylisocitrate dehydratase: acnA.
3) Isocitrate => 2-Oxoglutarate. Reaction R01899 then R00268 or R00267 or R00709.

## Reaction sequence 4
1) 3-Methyl-2-oxobutanoic acid + Acetyl-CoA => alpha-Isopropylmalate. alpha-Isopropylmalate + CoA <=> Acetyl-CoA + 3-Methyl-2-oxobutanoic acid + H2O (R01213, EC 2.3.3.13). Catalysed by 2-isopropylmalate synthase: leuA (V6V88_00615).
2) alpha-Isopropylmalate => (2R,3S)-3-Isopropylmalate. alpha-Isopropylmalate <=> 2-Isopropylmaleate + H2O (R03968, EC 4.2.1.33). Catalysed by 3-isopropylmalate/(R)-2-methylmalate dehydratase large subunit: leuC (V6V88_09060); 3-isopropylmalate/(R)-2-methylmalate dehydratase small subunit: leuD (V6V88_26425). Then: (2R,3S)-3-Isopropylmalate <=> 2-Isopropylmaleate + H2O (R04001, EC 4.2.1.33). Catalysed by 3-isopropylmalate/(R)-2-methylmalate dehydratase large subunit: leuC; 3-isopropylmalate/(R)-2-methylmalate dehydratase small subunit: leuD.
3) (2R,3S)-3-Isopropylmalate => 4-Methyl-2-oxopentanoate. (2R,3S)-3-Isopropylmalate + NAD+ <=> (2S)-2-Isopropyl-3-oxosuccinate + NADH + H+ (R04426, EC 1.1.1.85). Catalysed by 3-isopropylmalate dehydrogenase: leuB (V6V88_09070), V6V88_24360. Then: 4-Methyl-2-oxopentanoate + CO2 <=> (2S)-2-Isopropyl-3-oxosuccinate (R01652). Non-enzymatic.

## Reaction sequence 5 (genes listed for only part of it)
1) Pyruvate => (R)-2-Methylmalate. Reaction R07399.
2) (R)-2-Methylmalate => 2-Methylmaleate. (R)-2-Methylmalate <=> 2-Methylmaleate + H2O (R03896, EC 4.2.1.35). Catalysed by 3-isopropylmalate/(R)-2-methylmalate dehydratase large subunit: leuC; 3-isopropylmalate/(R)-2-methylmalate dehydratase small subunit: leuD.
3) 2-Methylmaleate => D-erythro-3-Methylmalate. 2-Methylmaleate + H2O <=> D-erythro-3-Methylmalate (R03898, EC 4.2.1.35). Catalysed by 3-isopropylmalate/(R)-2-methylmalate dehydratase large subunit: leuC; 3-isopropylmalate/(R)-2-methylmalate dehydratase small subunit: leuD.
4) D-erythro-3-Methylmalate => 2-Oxobutanoate. 2-Oxobutanoate + CO2 + NADH + H+ <=> D-erythro-3-Methylmalate + NAD+ (R00994, EC 1.1.1.85). Catalysed by 3-isopropylmalate dehydrogenase: leuB, V6V88_24360.

## Further reactions
4-Phospho-L-aspartate => L-Aspartate 4-semialdehyde. L-Aspartate 4-semialdehyde + Orthophosphate + NADP+ <=> 4-Phospho-L-aspartate + NADPH + H+ (R02291, EC 1.2.1.11). Catalysed by aspartate-semialdehyde dehydrogenase: asd (V6V88_09075).
L-Aspartate 4-semialdehyde => L-2,4-Diaminobutanoate. L-Glutamate + L-Aspartate 4-semialdehyde <=> 2-Oxoglutarate + L-2,4-Diaminobutanoate (R06977, EC 2.6.1.76). Catalysed by diaminobutyrate-2-oxoglutarate transaminase: ectB (V6V88_08650).
2-Oxoglutarate => Succinyl-CoA. 2-Oxoglutarate + CoA + NAD+ <=> Succinyl-CoA + CO2 + NADH + H+ (R08549, EC 1.2.1.105). Catalysed by 2-oxoglutarate dehydrogenase E2 component (dihydrolipoamide succinyltransferase): odhB (V6V88_06795).
2-Oxoadipate => Glutaryl-CoA. 2-Oxoadipate + CoA + NAD+ <=> Glutaryl-CoA + CO2 + NADH + H+ (R01933, EC 1.2.1.-). Catalysed by 2-oxoglutarate dehydrogenase E2 component (dihydrolipoamide succinyltransferase): odhB.
Pyruvate => Acetyl-CoA. Pyruvate + CoA + NAD+ <=> Acetyl-CoA + CO2 + NADH + H+ (R00209, EC 1.2.1.104). Catalysed by pyruvate dehydrogenase E1 component: mdeB (V6V88_06750), aceE (V6V88_11010); pyruvate dehydrogenase E2 component (dihydrolipoyllysine-residue acetyltransferase): V6V88_25190.
2-Oxobutanoate <=> (S)-2-Aminobutanoate. (S)-2-Aminobutanoate + 2-Oxoglutarate <=> 2-Oxobutanoate + L-Glutamate (R10991, EC 2.6.1.42). Catalysed by branched-chain amino acid aminotransferase: V6V88_04850.
alpha-Isopropylmalate => (2R,3S)-3-Isopropylmalate. (2R,3S)-3-Isopropylmalate <=> alpha-Isopropylmalate (R10170, EC 4.2.1.33). Catalysed by 3-isopropylmalate/(R)-2-methylmalate dehydratase large subunit: leuC; 3-isopropylmalate/(R)-2-methylmalate dehydratase small subunit: leuD.
(2R,3S)-3-Isopropylmalate => 4-Methyl-2-oxopentanoate. (2R,3S)-3-Isopropylmalate + NAD+ <=> 4-Methyl-2-oxopentanoate + CO2 + NADH + H+ (R10052, EC 1.1.1.85). Catalysed by 3-isopropylmalate dehydrogenase: leuB, V6V88_24360.
4-Methyl-2-oxopentanoate <=> L-Leucine. L-Leucine + 2-Oxoglutarate <=> 4-Methyl-2-oxopentanoate + L-Glutamate (R01090, EC 2.6.1.42). Catalysed by branched-chain amino acid aminotransferase: V6V88_04850.
2-(2'-Methylthio)ethylmalic acid <=> 3-(2'-Methylthio)ethylmalic acid (R08620, EC 4.2.1.170). Catalysed by 3-isopropylmalate/(R)-2-methylmalate dehydratase large subunit: leuC.
Links 2-Oxo-5-methylthiopentanoic acid and Homomethionine. 2-Oxo-5-methylthiopentanoic acid + L-Amino acid <=> Homomethionine + 2-Oxo acid (R08622, EC 2.6.1.-). Catalysed by branched-chain amino acid aminotransferase: V6V88_04850.
2-(3'-Methylthio)propylmalic acid <=> 3-(3'-Methylthio)propylmalic acid (R08624, EC 4.2.1.170). Catalysed by 3-isopropylmalate/(R)-2-methylmalate dehydratase large subunit: leuC.
Links 2-Oxo-6-methylthiohexanoic acid and Dihomomethionine. 2-Oxo-6-methylthiohexanoic acid + L-Amino acid <=> Dihomomethionine + 2-Oxo acid (R08626, EC 2.6.1.-). Catalysed by branched-chain amino acid aminotransferase: V6V88_04850.
2-(4'-Methylthio)butylmalic acid <=> 3-(4'-Methylthio)butylmalic acid (R08628, EC 4.2.1.170). Catalysed by 3-isopropylmalate/(R)-2-methylmalate dehydratase large subunit: leuC.
2-(5'-Methylthio)pentylmalic acid <=> 3-(5'-Methylthio)pentylmalic acid (R08634, EC 4.2.1.170). Catalysed by 3-isopropylmalate/(R)-2-methylmalate dehydratase large subunit: leuC.
2-(6'-Methylthio)hexylmalic acid <=> 3-(6'-Methylthio)hexylmalic acid (R08641, EC 4.2.1.170). Catalysed by 3-isopropylmalate/(R)-2-methylmalate dehydratase large subunit: leuC.
2-(7'-Methylthio)heptylmalic acid <=> 3-(7'-Methylthio)heptylmalic acid (R08645, EC 4.2.1.170). Catalysed by 3-isopropylmalate/(R)-2-methylmalate dehydratase large subunit: leuC.

This pathway is 2-Oxocarboxylic acid metabolism - Achromobacter sp. E1.
KEGG pathway achm01210
Class: Pathway map

2-Oxocarboxylic acids, also called 2-oxo acids and alpha-keto acids, are the most elementary set of metabolites that includes pyruvate (2-oxopropanoate), 2-oxobutanoate, oxaloacetate (2-oxosuccinate) and 2-oxoglutarate. This diagram illustrates the architecture of chain extension and modification reaction modules for 2-oxocarboxylic acids. The chain extension module RM001 is a tricarboxylic pathway where acetyl-CoA derived carbon is used to extend the chain length by one. The chain modification modules RM002 (including RM032) and RM033, together with a reductive amination step (RC00006 or RC00036), generate basic and branched-chain amino acids, respectively. The modification module RM030 is used in the biosynthesis of glucosinolates, a class of plant secondary metabolites, for conversion to oxime followed by addition of thio-glucose moiety. Furthermore, the chain extension from 2-oxoadipate to 2-oxosuberate is followed by coenzyme B biosynthesis in methonogenic archaea.

## Modules complete in this genome
Valine/isoleucine biosynthesis, pyruvate => valine / 2-oxobutanoate => isoleucine (M00019)
Ornithine biosynthesis, glutamate => ornithine (M00028)
Ectoine biosynthesis, aspartate => ectoine (M00033)
Citrate cycle, first carbon oxidation, oxaloacetate => 2-oxoglutarate (M00010)
Citrate cycle, second carbon oxidation, 2-oxoglutarate => oxaloacetate (M00011)
Leucine biosynthesis, 2-oxoisovalerate => 2-oxoisocaproate (M00432)
